Latilactobacillus_curvatus_ELA214117_testmultiplegenomes (TheMEMOLab/SalmonMicrobialGenomeAtlas_SMGA), a genome-scale metabolic model of Latilactobacillus curvatus: subsystems with one or two reactions
The model file names no subsystems; reactions are grouped by the subsystem or pathway that their identifiers have in BiGG, VMH, KEGG or MetaCyc, so a group may be only a fragment of its pathway.

(aminomethyl)phosphonate degradation
1. diphosphate phosphohydrolase (R_rxn00001), EC 3.6.1.1
   H2O + Diphosphate -> 2 Phosphate + H+  (cytosol)
   Genes: Latilactobacillus_curvatus_ELA214117__testmultiplegenomes.RAST.CDS.732

iron reduction and absorption
1. Fe2 plus NAD plus oxidoreductase (R_rxn00068), EC 1.16.1.7
   H+ + NAD+ + 2 Fe2+ <-> NADH + 2 Iron (Fe3+)  (cytosol)
   Genes: unknown gene

Riboflavin metabolism
1. ATP riboflavin 5 phosphotransferase (R_rxn00392), EC 2.7.1.26
   ATP + Riboflavin <-> ADP + H+ + FMN  (cytosol)
   Genes: Latilactobacillus_curvatus_ELA214117__testmultiplegenomes.RAST.CDS.1670
2. ATP FMN adenylyltransferase (R_rxn00122), EC 2.7.7.2
   ATP + FMN -> Diphosphate + FAD  (cytosol)
   Genes: Latilactobacillus_curvatus_ELA214117__testmultiplegenomes.RAST.CDS.1670

Vitamin B6 metabolism
1. pyridoxal 5 phosphate phosphohydrolase (R_rxn00123), EC 3.1.3.74
   H2O + Pyridoxal 5'-phosphate -> Phosphate + Pyridoxal  (cytosol)
   Genes: Latilactobacillus_curvatus_ELA214117__testmultiplegenomes.RAST.CDS.785
2. ATP pyridoxal 5 phosphotransferase (R_rxn00124), EC 2.7.1.35
   ATP + Pyridoxal -> ADP + H+ + Pyridoxal 5'-phosphate  (cytosol)
   Genes: unknown gene

pyruvate fermentation to acetate and lactate I
1. pyruvate NAD plus 2 oxidoreductase CoA acetylating (R_rxn00154), EC 1.2.1.-, 1.2.1.M10, 1.2.4.1
   Pyruvate + NAD+ + CoA -> CO2 + NADH + Acetyl-CoA  (cytosol)
   Genes: Latilactobacillus_curvatus_ELA214117__testmultiplegenomes.RAST.CDS.1030 or Latilactobacillus_curvatus_ELA214117__testmultiplegenomes.RAST.CDS.1029 or Latilactobacillus_curvatus_ELA214117__testmultiplegenomes.RAST.CDS.1027 or Latilactobacillus_curvatus_ELA214117__testmultiplegenomes.RAST.CDS.1028

Phenylalanine metabolism
1. acetaldehyde NAD plus oxidoreductase CoA acetylating (R_rxn00171), EC 1.2.1.10
   NAD+ + CoA + Acetaldehyde <-> H+ + NADH + Acetyl-CoA  (cytosol)
   Genes: (Latilactobacillus_curvatus_ELA214117__testmultiplegenomes.RAST.CDS.1247 or Latilactobacillus_curvatus_ELA214117__testmultiplegenomes.RAST.CDS.861 or Latilactobacillus_curvatus_ELA214117__testmultiplegenomes.RAST.CDS.1786) or Latilactobacillus_curvatus_ELA214117__testmultiplegenomes.RAST.CDS.1247
2. L Phenylalanine 2 oxoglutarate aminotransferase (R_rxn00493), EC 2.6.1.1, 2.6.1.5, 2.6.1.57
   2-Oxoglutarate + L-Phenylalanine <-> L-Glutamate + Phenylpyruvate  (cytosol)
   Genes: Latilactobacillus_curvatus_ELA214117__testmultiplegenomes.RAST.CDS.508

Taurine and hypotaurine metabolism
1. acetyl CoA phosphate acetyltransferase (R_rxn00173), EC 2.3.1.8
   Phosphate + Acetyl-CoA <-> CoA + Acetyl phosphate  (cytosol)
   Genes: Latilactobacillus_curvatus_ELA214117__testmultiplegenomes.RAST.CDS.516
2. ATP acetate phosphotransferase (R_rxn00225), EC 2.7.2.1, 2.7.2.15
   ATP + Acetate <-> ADP + Acetyl phosphate  (cytosol)
   Genes: Latilactobacillus_curvatus_ELA214117__testmultiplegenomes.RAST.CDS.800 or Latilactobacillus_curvatus_ELA214117__testmultiplegenomes.RAST.CDS.560 or Latilactobacillus_curvatus_ELA214117__testmultiplegenomes.RAST.CDS.1427

Fatty Acid Degradation
1. Acetyl CoA acetyl CoA C acetyltransferase (R_rxn00178), EC 2.3.1.9
   2 Acetyl-CoA -> CoA + Acetoacetyl-CoA  (cytosol)
   Genes: Latilactobacillus_curvatus_ELA214117__testmultiplegenomes.RAST.CDS.1713 or Latilactobacillus_curvatus_ELA214117__testmultiplegenomes.RAST.CDS.1713

superoxide radicals degradation
1. superoxide superoxide oxidoreductase (R_rxn00206), EC 1.15.1.1
   O2 + Hydrogen peroxide -> 2 H+ + 2 Superoxide anion  (cytosol)
   Genes: Latilactobacillus_curvatus_ELA214117__testmultiplegenomes.RAST.CDS.1291

Pentose and glucuronate interconversions
1. UTP alpha D glucose 1 phosphate uridylyltransferase (R_rxn00213), EC 2.7.7.9
   UTP + D-Glucose 1-phosphate -> Diphosphate + UDPglucose  (cytosol)
   Genes: Latilactobacillus_curvatus_ELA214117__testmultiplegenomes.RAST.CDS.1704
2. L Arabitol NADP plus 1 oxidoreductase (R_rxn01291), EC 1.1.1.21
   NADP+ + L Arabinitol <-> H+ + NADPH + L-Arabinose  (cytosol)
   Genes: Latilactobacillus_curvatus_ELA214117__testmultiplegenomes.RAST.CDS.663 or Latilactobacillus_curvatus_ELA214117__testmultiplegenomes.RAST.CDS.662 or Latilactobacillus_curvatus_ELA214117__testmultiplegenomes.RAST.CDS.1107

D-Alanine metabolism
1. alanine racemase (R_rxn00283), EC 5.1.1.1
   L-Alanine <-> D-Alanine  (cytosol)
   Genes: Latilactobacillus_curvatus_ELA214117__testmultiplegenomes.RAST.CDS.1659 or Latilactobacillus_curvatus_ELA214117__testmultiplegenomes.RAST.CDS.607
2. D alanine D alanine ligase ADP forming (R_rxn00851), EC 6.3.2.4
   ATP + 2 D-Alanine -> ADP + Phosphate + H+ + D-Alanyl-D-alanine  (cytosol)
   Genes: Latilactobacillus_curvatus_ELA214117__testmultiplegenomes.RAST.CDS.1923

Carbon fixation in photosynthetic organisms
1. D fructose 6 phosphate D erythrose 4 phosphate lyase adding phosphate acetyl phosphate forming (R_rxn00548), EC 4.1.2.22
   Phosphate + D-Fructose 6-phosphate <-> H2O + Acetyl phosphate + D-Erythrose 4-phosphate  (cytosol)
   Genes: Latilactobacillus_curvatus_ELA214117__testmultiplegenomes.RAST.CDS.603
2. Sedoheptulose 1 7 bisphosphate D glyceraldehyde 3 phosphate lyase (R_rxn01334), EC 4.1.2.-, 4.1.2.13
   Sedoheptulose 1,7-bisphosphate <-> D-Erythrose 4-phosphate + Dihydroxyacetone phosphate  (cytosol)
   Genes: Latilactobacillus_curvatus_ELA214117__testmultiplegenomes.RAST.CDS.1730

pentose phosphate pathway (oxidative branch) I
1. D glucose 6 phosphate NADP plus 1 oxidoreductase (R_rxn00604), EC 1.1.1.363, 1.1.1.49
   NADP+ + D-Glucose 6-phosphate -> H+ + NADPH + 6-phospho-D-glucono-1,5-lactone  (cytosol)
   Genes: Latilactobacillus_curvatus_ELA214117__testmultiplegenomes.RAST.CDS.1245

Glycerolipid metabolism
1. ATP glycerol 3 phosphotransferase (R_rxn00615), EC 2.7.1.30
   ATP + Glycerol -> ADP + H+ + Glycerol 3-phosphate  (cytosol)
   Genes: Latilactobacillus_curvatus_ELA214117__testmultiplegenomes.RAST.CDS.183
2. Glycerol NAD plus oxidoreductase (R_rxn00763), EC 1.1.1.-, 1.1.1.1, 1.1.1.21
   NAD+ + Glycerol <-> H+ + NADH + D-Glyceraldehyde  (cytosol)
   Genes: Latilactobacillus_curvatus_ELA214117__testmultiplegenomes.RAST.CDS.1247 or Latilactobacillus_curvatus_ELA214117__testmultiplegenomes.RAST.CDS.861 or Latilactobacillus_curvatus_ELA214117__testmultiplegenomes.RAST.CDS.1786

Carbon fixation pathways in prokaryotes
1. propanoyl CoA NADP plus 2 oxidoreductase (R_rxn00668), EC 1.3.1.-, 1.3.1.84
   NADPH + Propenoyl-CoA <-> NADP+ + Propanoyl-CoA  (cytosol)
   Genes: Latilactobacillus_curvatus_ELA214117__testmultiplegenomes.RAST.CDS.495

Valine, leucine and isoleucine degradation
1. acetyl CoA propanoyl CoA 2 C acetyltransferase (R_rxn00676), EC 2.3.1.16, 2.3.1.9
   Acetyl-CoA + Propanoyl-CoA <-> CoA + 2-Methyl-3-acetoacetyl-CoA  (cytosol)
   Genes: Latilactobacillus_curvatus_ELA214117__testmultiplegenomes.RAST.CDS.1713

glycerol degradation V
1. Phosphoenolpyruvate glycerone phosphotransferase (R_rxn00745), EC 2.7.1.121
   Phosphoenolpyruvate + Dihydroxyacetone <-> Pyruvate + Dihydroxyacetone phosphate  (cytosol)
   Genes: Latilactobacillus_curvatus_ELA214117__testmultiplegenomes.RAST.CDS.1158 or Latilactobacillus_curvatus_ELA214117__testmultiplegenomes.RAST.CDS.848 or Latilactobacillus_curvatus_ELA214117__testmultiplegenomes.RAST.CDS.848 or Latilactobacillus_curvatus_ELA214117__testmultiplegenomes.RAST.CDS.847 or Latilactobacillus_curvatus_ELA214117__testmultiplegenomes.RAST.CDS.846

Inositol phosphate metabolism
1. 1D myo Inositol 1 phosphate phosphohydrolase (R_rxn00881), EC 3.1.3.25
   H2O + 1D-myo-Inositol 1-phosphate -> Phosphate + Myo-Inositol  (cytosol)
   Genes: Latilactobacillus_curvatus_ELA214117__testmultiplegenomes.RAST.CDS.1025
2. 1D myo Inositol 4 phosphate phosphohydrolase (R_rxn00882), EC 3.1.3.25
   H2O + 1D-myo-Inositol 4-phosphate -> Phosphate + Myo-Inositol  (cytosol)
   Genes: Latilactobacillus_curvatus_ELA214117__testmultiplegenomes.RAST.CDS.1025

Valine, leucine and isoleucine biosynthesis
1. R01652 (R_rxn01208)
   H+ + 3-Carboxy-4-methyl-2-oxopentanoate -> CO2 + 4-Methyl-2-oxopentanoate  (cytosol)
   Genes: unknown gene
2. pyruvate 2 oxobutanoate acetaldehydetransferase decarboxylating (R_rxn08043), EC 2.2.1.6
   H+ + Pyruvate + 2-Oxobutanoate -> CO2 + (S)-2-Aceto-2-hydroxybutanoate  (cytosol)
   Genes: Latilactobacillus_curvatus_ELA214117__testmultiplegenomes.RAST.CDS.721

sedoheptulose bisphosphate bypass
1. ATP Sedoheptulose 7 phosphate 1 phosphotransferase (R_rxn01343), EC 2.7.1.11
   ATP + Sedoheptulose 7-phosphate -> ADP + H+ + Sedoheptulose 1,7-bisphosphate  (cytosol)
   Genes: Latilactobacillus_curvatus_ELA214117__testmultiplegenomes.RAST.CDS.674

Synthesis and degradation of ketone bodies
1. acetyl CoA acetoacetyl CoA C acetyltransferase thioester hydrolysing carboxymethyl forming (R_rxn01454), EC 2.3.3.10, 4.1.3.5
   H2O + Acetyl-CoA + Acetoacetyl-CoA -> H+ + CoA + Hydroxymethylglutaryl CoA  (cytosol)
   Genes: Latilactobacillus_curvatus_ELA214117__testmultiplegenomes.RAST.CDS.1715

Biosynthesis of siderophore group nonribosomal peptides
1. Isochorismate pyruvate hydrolase (R_rxn02177), EC 3.3.2.1
   H2O + Isochorismate -> Pyruvate + 2,3-Dihydro-2,3-dihydroxybenzoate  (cytosol)
   Genes: Latilactobacillus_curvatus_ELA214117__testmultiplegenomes.RAST.CDS.1323 or Latilactobacillus_curvatus_ELA214117__testmultiplegenomes.RAST.CDS.1324

Biotin metabolism
1. 6 Carboxyhyxanoate CoA ligase AMP forming (R_rxn02296), EC 6.2.1.14
   ATP + CoA + Pimelate -> H+ + Diphosphate + AMP + Pimeloyl-CoA  (cytosol)
   Genes: unknown gene

Benzoate degradation
1. 4 Carboxymuconolactone carboxy lyase (R_rxn02483), EC 4.1.1.44
   H+ + 2c25dho -> CO2 + 5-Oxo-4,5-dihydrofuran-2-acetate  (cytosol)
   Genes: Latilactobacillus_curvatus_ELA214117__testmultiplegenomes.RAST.CDS.258

Lysine degradation
1. R04175 (R_rxn02916)
   6-Amino-2-oxohexanoate -> H2O + H+ + Delta1-Piperideine-2-carboxylate  (cytosol)
   Genes: unknown gene

Tryptophan metabolism
1. R04293 (R_rxn02989)
   2 Amino 3 carboxymuconate semialdehyde -> H2O + Quinolinate  (cytosol)
   Genes: unknown gene

rubber biosynthesis
1. Farnesyl diphosphate Isopentenyl diphosphate farnesyl cistransferase (R_rxn03843), EC 2.5.1.-
   Isopentenyl diphosphate + Farnesyl diphosphate -> H+ + Diphosphate + Trans,trans,cis-Geranylgeranyl diphosphate  (cytosol)
   Genes: Latilactobacillus_curvatus_ELA214117__testmultiplegenomes.RAST.CDS.1468

Butirosin and neomycin biosynthesis
1. FMNH2 NADP plus oxidoreductase (R_rxn03975), EC 1.5.1.-, 1.5.1.29, 1.5.1.38
   2 H+ + NADPH + FMN -> NADP+ + Reduced FMN  (cytosol)
   Genes: Latilactobacillus_curvatus_ELA214117__testmultiplegenomes.RAST.CDS.988

Nitrogen metabolism
1. carbamate hydro lyase (R_rxn05064), EC 3.5.1.110, 4.2.1.104
   2 H+ + cbmt -> CO2 + Ammonium  (cytosol)
   Genes: unknown gene

Sulfur metabolism
1. adenosine 3 5 bisphosphate sulfite oxidized thioredoxin oxidoreductase 3 phosphoadenosine 5 phosphosulfate forming (R_rxn05239), EC 1.8.4.8
   Reduced thioredoxin + 3'-Phosphoadenylyl sulfate -> H+ + Adenosine 3',5'-bisphosphate + Oxidized thioredoxin + Sulfite  (cytosol)
   Genes: Latilactobacillus_curvatus_ELA214117__testmultiplegenomes.RAST.CDS.1405 or Latilactobacillus_curvatus_ELA214117__testmultiplegenomes.RAST.CDS.1231 or Latilactobacillus_curvatus_ELA214117__testmultiplegenomes.RAST.CDS.760

ophiobolin F biosynthesis
1. geranylgeranyl diphosphate isopentenyl diphosphate transtransferase (R_rxn05287), EC 2.5.1.81
   Isopentenyl diphosphate + Geranylgeranyl diphosphate -> H+ + Diphosphate + All trans Pentaprenyl diphosphate  (cytosol)
   Genes: Latilactobacillus_curvatus_ELA214117__testmultiplegenomes.RAST.CDS.787 or Latilactobacillus_curvatus_ELA214117__testmultiplegenomes.RAST.CDS.786

1,3-propanediol biosynthesis (engineered)
1. D glucose transport in via proton symport (R_rxn05573)
   D-Glucose [extracellular space] + H+ [extracellular space] -> H+ [cytosol] + D-Glucose [cytosol]
   Genes: Latilactobacillus_curvatus_ELA214117__testmultiplegenomes.RAST.CDS.241

glycerol degradation I
1. RXN0 1683cemaizeexpGLYCEROL (R_rxn05581)
   Glycerol [cytosol] <-> Glycerol [extracellular space]
   Genes: Latilactobacillus_curvatus_ELA214117__testmultiplegenomes.RAST.CDS.1049 or Latilactobacillus_curvatus_ELA214117__testmultiplegenomes.RAST.CDS.278 or Latilactobacillus_curvatus_ELA214117__testmultiplegenomes.RAST.CDS.181

Lipoic acid metabolism
1. ATP lipoate adenylyltransferase (R_rxn07584), EC 2.7.7.63
   ATP + Lipoate -> Diphosphate + Lipoyl-AMP(1-)  (cytosol)
   Genes: Latilactobacillus_curvatus_ELA214117__testmultiplegenomes.RAST.CDS.1780
2. ATP lipoate adenylyltransferase (R_rxn15699), EC 2.7.7.63
   ATP + Lipoate -> Diphosphate + Lipoyl-AMP(1-)  (cytosol)
   Genes: Latilactobacillus_curvatus_ELA214117__testmultiplegenomes.RAST.CDS.1780

9-decynoate biosynthesis
1. acyl acyl carrier protein synthetase n C10 0 (R_rxn08021), EC 6.2.1.20
   ATP + ACP + Decanoate (n-C10:0) -> H+ + Diphosphate + AMP + Decanoyl-ACP (n-C10:0ACP)  (cytosol)
   Genes: Latilactobacillus_curvatus_ELA214117__testmultiplegenomes.RAST.CDS.134

enterobacterial common antigen biosynthesis
1. UDP N acetyl D glucosamine undecaprenyl phosphate N acetyl D glucosamine phosphotransferase (R_rxn08040), EC 2.7.8.33
   UDP-N-acetyl-D-glucosamine + Undecaprenyl phosphate <-> UMP + Undecaprenyl diphospho N-acetyl-glucosamine  (cytosol)
   Genes: Latilactobacillus_curvatus_ELA214117__testmultiplegenomes.RAST.CDS.909

superpathway of chorismate metabolism
1. 1 4 dihydroxy 2 naphthoate octaprenyltransferase (R_rxn08333), EC 2.5.1.74
   1,4-Dihydroxy-2-naphthoate + All-trans-Octaprenyl diphosphate -> Diphosphate + CO2 + 2-Demethylmenaquinol 8  (cytosol)
   Genes: unknown gene
2. ADOMET DMK METHYLTRANSFER RXNc (R_rxn08130), EC 2.1.1.163
   S-Adenosyl-L-methionine + 2-Demethylmenaquinol 8 -> H+ + S-Adenosyl-L-homocysteine + Menaquinol 8  (cytosol)
   Genes: unknown gene

ATP biosynthesis
1. F1 ATPase (R_rxn08173), EC 3.6.3.14, 7.1.2.2
   ADP [cytosol] + Phosphate [cytosol] + 4 H+ [extracellular space] <-> ATP [cytosol] + H2O [cytosol] + 3 H+ [cytosol]
   Genes: Latilactobacillus_curvatus_ELA214117__testmultiplegenomes.RAST.CDS.378 or (Latilactobacillus_curvatus_ELA214117__testmultiplegenomes.RAST.CDS.382 and Latilactobacillus_curvatus_ELA214117__testmultiplegenomes.RAST.CDS.381 and Latilactobacillus_curvatus_ELA214117__testmultiplegenomes.RAST.CDS.384 and Latilactobacillus_curvatus_ELA214117__testmultiplegenomes.RAST.CDS.380 and Latilactobacillus_curvatus_ELA214117__testmultiplegenomes.RAST.CDS.383) or Latilactobacillus_curvatus_ELA214117__testmultiplegenomes.RAST.CDS.377

glycerol-3-phosphate to cytochrome bo oxidase electron transfer
1. sn glycerol 3 phosphate ubiquinone 8 oxidoreductase (R_rxn08556), EC 1.1.5.3, 1.1.99.5
   Glycerol 3-phosphate + Ubiquinone-8 -> Dihydroxyacetone phosphate + Ubiquinol-8  (cytosol)
   Genes: Latilactobacillus_curvatus_ELA214117__testmultiplegenomes.RAST.CDS.182
2. anaerobic glycerol 3 phosphate dehydrogenase (R_rxn08558), EC 1.1.5.3, 1.1.99.5
   Glycerol 3-phosphate + 2-Demethylmenaquinone 8 -> Dihydroxyacetone phosphate + 2-Demethylmenaquinol 8  (cytosol)
   Genes: Latilactobacillus_curvatus_ELA214117__testmultiplegenomes.RAST.CDS.182

Lipid A-core biosynthesis (E. coli K-12)
1. RXN0 5118c (R_rxn08710), EC 2.4.-.-
   3 H+ + ADP-L-glycero-D-manno-heptose + KDO(2)-lipid (A) -> ADP + Heptosyl-kdo2-lipidA  (cytosol)
   Genes: unknown gene
2. RXN0 5061c (R_rxn08711), EC 2.-.-.-
   ADP-L-glycero-D-manno-heptose + Heptosyl-kdo2-lipidA -> ADP + Heptosyl-heptosyl-kdo2-lipidA  (cytosol)
   Genes: unknown gene

superpathway of methylglyoxal degradation
1. DLACTDEHYDROGFAD RXNcmetaexpCPD 9956 (R_rxn08783), EC 1.1.-.-, 1.1.2.4, 1.1.5.-
   D-Lactate + Ubiquinone-8 -> Pyruvate + Ubiquinol-8  (cytosol)
   Genes: Latilactobacillus_curvatus_ELA214117__testmultiplegenomes.RAST.CDS.1682

aerobic respiration I (cytochrome c)
1. dihydronicotinamide adenine dinucleotide coenzyme Q reductase (R_rxn08975), EC 1.6.5.2, 1.6.5.3, 1.6.5.9
   H+ + NADH + Ubiquinone-8 -> NAD+ + Ubiquinol-8  (cytosol)
   Genes: Latilactobacillus_curvatus_ELA214117__testmultiplegenomes.RAST.CDS.468 or (Latilactobacillus_curvatus_ELA214117__testmultiplegenomes.RAST.CDS.1413 or Latilactobacillus_curvatus_ELA214117__testmultiplegenomes.RAST.CDS.771)

heterolactic fermentation
1. RXN 3341c (R_rxn11040), EC 1.1.1.343, 1.1.1.44
   NAD+ + 6-Phospho-D-gluconate -> CO2 + NADH + D-Ribulose 5-phosphate  (cytosol)
   Genes: Latilactobacillus_curvatus_ELA214117__testmultiplegenomes.RAST.CDS.478 or Latilactobacillus_curvatus_ELA214117__testmultiplegenomes.RAST.CDS.600

Butanoate metabolism
1. S 2 Hydroxy 2 methyl 3 oxobutanoate carboxy lyase (R_rxn15383), EC 4.1.1.5
   H+ + alac_S -> CO2 + actn_R  (cytosol)
   Genes: Latilactobacillus_curvatus_ELA214117__testmultiplegenomes.RAST.CDS.722

thiamine diphosphate biosynthesis I (E. coli)
1. thiamin phosphate synthase (R_rxn23043), EC 2.5.1.3
   2 H+ + 2-Methyl-4-amino-5-hydroxymethylpyrimidine diphosphate + 2-[(2R,5Z)-2-Carboxy-4-methylthiazol-5(2H)-ylidene]ethyl phosphate -> Diphosphate + CO2 + Thiamin monophosphate  (cytosol)
   Genes: Latilactobacillus_curvatus_ELA214117__testmultiplegenomes.RAST.CDS.1458

L-lysine degradation VII
1. RXN 8243c (R_rxn24718)
   Hydrogen peroxide + 6-Amino-2-oxohexanoate -> H2O + CO2 + 5-Aminopentanoate  (cytosol)
   Genes: unknown gene

methanogenesis from H2 and CO2
1. R_rxn46184, EC 1.2.7.12
   H2O + 2 Oxidized ferredoxin + Formyl-methanofurans <-> H+ + CO2 + 2 Reduced ferredoxin + Methanofurans  (cytosol)
   Genes: Latilactobacillus_curvatus_ELA214117__testmultiplegenomes.RAST.CDS.893 or Latilactobacillus_curvatus_ELA214117__testmultiplegenomes.RAST.CDS.894